GCA_003315195.1 (dienerlab/2026_strain_course): PWY-8148
Organism: an organism or community that the file does not name
6 reactions and 1 gene.

- ATP + NAD -> H+ + ADP + NADP in the cytosol. ATP:NAD+ 2'-phosphotransferase (EC 2.7.1.23), encoded by QNRV01000019_1_56.
- NAD + GTP -> H+ + NADP + GDP in the cytosol. NAD kinase (GTP) (EC 2.7.1.23), encoded by QNRV01000019_1_56.
- NAD + dATP -> H+ + NADP + dADP in the cytosol. NAD kinase (dATP) (EC 2.7.1.23), encoded by QNRV01000019_1_56.
- NAD + dGTP -> H+ + NADP + dGDP in the cytosol. NAD kinase (dGTP) (EC 2.7.1.23), encoded by QNRV01000019_1_56.
- NAD + dCTP -> H+ + NADP + dCDP in the cytosol. NAD kinase (dCTP) (EC 2.7.1.23), encoded by QNRV01000019_1_56.
- NAD + TTP -> H+ + NADP + dTDP in the cytosol. NAD kinase (dTTP) (EC 2.7.1.23), encoded by QNRV01000019_1_56.